One subsystem of DP (cumbof/muODE), a genome-scale metabolic model of an organism or community that the file does not name: 5 reactions and 2 genes.

reaction | equation | compartment | EC | gene rule | PMID
Ethanol:NADP+ oxidoreductase | NADP + Ethanol <=> H+ + NADPH + Acetaldehyde | cytosol | 1.1.1.2 | DS996356_1_89 | -
Glycerol:NADP+ oxidoreductase | NADP + Glycerol <=> H+ + NADPH + D-Glyceraldehyde | cytosol | 1.1.1.21 | DS996356_1_89 or DS996359_1_473 | -
(R)-Mevalonate:NADP+ oxidoreductase | NADPH + Mevaldate => NADP + Mevalonic acid | cytosol | 1.1.1.2 | DS996356_1_89 | -
indole-3-ethanol:NADP+ oxidoreductase | NADP + Tryptophol <=> H+ + NADPH + Indoleacetaldehyde | cytosol | 1.1.1.2 | DS996356_1_89 | -
6-Hydroxyhexanoate:NADP+ oxidoreductase | NADP + 6-Hydroxyhexanoate <=> H+ + NADPH + 6-Oxohexanoate | cytosol | 1.1.1.2 | DS996356_1_89 | -

Subsystem: erythritol biosynthesis I